Andres (Talon-Jost/SynCom): 10-trans-heptadecenoyl-CoA degradation (MFE-dependent, yeast)
Organism: an organism or community that the file does not name
19 reactions and 1 gene.

- CoA + 3-Oxoadipyl-CoA -> Acetyl-CoA + Succinyl-CoA in the cytosol. Succinyl-CoA:acetyl-CoA C-acyltransferase (EC 2.3.1.16), encoded by gnl_DSMZ_unitig_0_quiver_consensus_3199167_3200423.
- Acetyl-CoA + Propionyl-CoA <-> CoA + 2-Methylacetoacetyl-CoA in the cytosol. acetyl-CoA:propanoyl-CoA 2-C-acetyltransferase (EC 2.3.1.16), encoded by gnl_DSMZ_unitig_0_quiver_consensus_3199167_3200423.
- Acetyl-CoA + Butyryl-CoA <-> CoA + 3-Oxohexanoyl-CoA in the cytosol. butanoyl-CoA:acetyl-CoA C-butanoyltransferase (EC 2.3.1.16), encoded by gnl_DSMZ_unitig_0_quiver_consensus_3199167_3200423.
- Acetyl-CoA + Octanoyl-CoA <-> CoA + 3-Oxodecanoyl-CoA in the cytosol. Octanoyl-CoA:acetyl-CoA C-acyltransferase (EC 2.3.1.16), encoded by gnl_DSMZ_unitig_0_quiver_consensus_3199167_3200423.
- Acetyl-CoA + Myristoyl-CoA <-> CoA + 3-Oxopalmitoyl-CoA in the cytosol. myristoyl-CoA:acetylCoA C-myristoyltransferase (EC 2.3.1.16), encoded by gnl_DSMZ_unitig_0_quiver_consensus_3199167_3200423.
- Acetyl-CoA + Decanoyl-CoA <-> CoA + 3-Oxododecanoyl-CoA in the cytosol. Decanoyl-CoA:acetyl-CoA C-acyltransferase (EC 2.3.1.16), encoded by gnl_DSMZ_unitig_0_quiver_consensus_3199167_3200423.
- Acetyl-CoA + Hexanoyl-CoA <-> CoA + 3-Oxooctanoyl-CoA in the cytosol. Hexanoyl-CoA:acetyl-CoA C-acyltransferase (EC 2.3.1.16), encoded by gnl_DSMZ_unitig_0_quiver_consensus_3199167_3200423.
- CoA + Benzoyl acetyl-CoA <-> H+ + Acetyl-CoA + Benzoyl-CoA in the cytosol. rxn03796 (EC 2.3.1.16), encoded by gnl_DSMZ_unitig_0_quiver_consensus_3199167_3200423.
- Acetyl-CoA + Acyl-CoA <-> CoA + 3-Oxoacyl-CoA in the cytosol. Acyl-CoA:acetyl-CoA C-acyltransferase (EC 2.3.1.16), encoded by gnl_DSMZ_unitig_0_quiver_consensus_3199167_3200423.
- Acetyl-CoA + Lauroyl-CoA <-> CoA + 3-Oxotetradecanoyl-CoA in the cytosol. Lauroyl-CoA:acetyl-CoA C-acyltransferase (EC 2.3.1.16), encoded by gnl_DSMZ_unitig_0_quiver_consensus_3199167_3200423.
- Acetyl-CoA + OPC6-CoA <-> CoA + 3-Oxo-OPC8-CoA in the cytosol. rxn07681 (EC 2.3.1.16), encoded by gnl_DSMZ_unitig_0_quiver_consensus_3199167_3200423.
- Acetyl-CoA + OPC4-CoA <-> CoA + 3-Oxo-OPC6-CoA in the cytosol. rxn07685 (EC 2.3.1.16), encoded by gnl_DSMZ_unitig_0_quiver_consensus_3199167_3200423.
- Acetyl-CoA + (+)-7-Isojasmonic acid CoA <-> CoA + 3-Oxo-OPC4-CoA in the cytosol. rxn07689 (EC 2.3.1.16), encoded by gnl_DSMZ_unitig_0_quiver_consensus_3199167_3200423.
- Acetyl-CoA + (4Z,7Z,10Z,13Z,16Z,19Z)-Docosahexaenoyl-CoA <-> CoA + (6Z,9Z,12Z,15Z,18Z,21Z)-3-Oxotetracosahexa-6,9,12,15,18,21-enoyl-CoA in the cytosol. rxn07727 (EC 2.3.1.16), encoded by gnl_DSMZ_unitig_0_quiver_consensus_3199167_3200423.
- Acetyl-CoA + (4Z,7Z,10Z,13Z,16Z)-Docosapentaenoyl-CoA <-> CoA + (6Z,9Z,12Z,15Z,18Z)-3-Oxotetracosapenta-6,9,12,15,18-enoyl-CoA in the cytosol. rxn07743 (EC 2.3.1.16), encoded by gnl_DSMZ_unitig_0_quiver_consensus_3199167_3200423.
- CoA + 7-Methyl-3-oxo-6-octenoyl-CoA <-> Acetyl-CoA + 5-Methylhex-4-enoyl-CoA in the cytosol. 7-methyl-3-oxo-6-octenoyl-CoA:acetyl-CoA C-acyltransferase (EC 2.3.1.16), encoded by gnl_DSMZ_unitig_0_quiver_consensus_3199167_3200423.
- CoA + 5-Methyl-3-oxo-4-hexenoyl-CoA <-> H+ + Acetyl-CoA + Dimethylacryloyl-CoA in the cytosol. 3-methylcrotonyl-CoA:acetyl-CoA C-acyltransferase (EC 2.3.1.16), encoded by gnl_DSMZ_unitig_0_quiver_consensus_3199167_3200423.
- CoA + 3alpha,7alpha-Dihydroxy-5beta-24-oxocholestanoyl-CoA -> Propionyl-CoA + Chenodeoxyglycocholoyl-CoA in the cytosol. acetyl-CoA C-acyltransferase, putative / 3-ketoacyl-CoA thiolase, putative (EC 2.3.1.16), encoded by gnl_DSMZ_unitig_0_quiver_consensus_3199167_3200423.
- CoA + 3-Oxostearoyl-CoA -> H+ + Acetyl-CoA + Palmitoyl-CoA in the cytosol. 3-ketoacyl-CoA thiolase (EC 2.3.1.16), encoded by gnl_DSMZ_unitig_0_quiver_consensus_3199167_3200423.